L-asparagine biosynthesis III (tRNA-dependent) in an organism or community that the file does not name
Subsystem of Andres (Talon-Jost/SynCom), a genome-scale metabolic model of an organism or community that the file does not name. It holds 5 reactions and 7 genes.

reaction | equation | compartment | EC | gene rule | PMID
L-Glutamine amidohydrolase | H2O + L-Glutamine → NH3 + L-Glutamate | cytosol | 3.5.1.38, 3.5.1.2 | gnl_DSMZ_unitig_0_quiver_consensus_440265_440888 | -
D-Glutamine amidohydrolase | H2O + D-Glutamine → NH3 + D-Glutamate | cytosol | 3.5.1.38, 3.5.1.2 | gnl_DSMZ_unitig_0_quiver_consensus_440265_440888 | -
L-Aspartate:tRNA(Asp) ligase (AMP-forming) | ATP + L-Aspartate + tRNA(Asp) ⇌ PPi + H+ + AMP + L-Aspartyl-tRNA(Asp) | cytosol | 6.1.1.23 | gnl_DSMZ_unitig_0_quiver_consensus_5527641_5525869 | -
L-Aspartate:tRNAAsn ligase (AMP-forming) | ATP + L-Aspartate + tRNA(Asn) → PPi + H+ + AMP + Asp-tRNA(Asn) | cytosol | 6.1.1.23 | gnl_DSMZ_unitig_0_quiver_consensus_5527641_5525869 | -
asparaginyl-tRNA synthase (glutamine-hydrolysing) | 2 H2O + ATP + L-Glutamine + Asp-tRNA(Asn) → Phosphate + 2 H+ + ADP + L-Glutamate + L-Asparagine + tRNA(Asn) | cytosol | 6.3.5.6 | (gnl_DSMZ_unitig_0_quiver_consensus_1033558_1032488 or gnl_DSMZ_unitig_0_quiver_consensus_1033927_1032503) and (gnl_DSMZ_unitig_0_quiver_consensus_1035389_1033941 or gnl_DSMZ_unitig_0_quiver_consensus_1536812_1538236 or gnl_DSMZ_unitig_0_quiver_consensus_2810932_2809577) | -

Genes: gnl_DSMZ_unitig_0_quiver_consensus_440265_440888, gnl_DSMZ_unitig_0_quiver_consensus_5527641_5525869, gnl_DSMZ_unitig_0_quiver_consensus_1033558_1032488, gnl_DSMZ_unitig_0_quiver_consensus_1033927_1032503, gnl_DSMZ_unitig_0_quiver_consensus_1035389_1033941, gnl_DSMZ_unitig_0_quiver_consensus_1536812_1538236, gnl_DSMZ_unitig_0_quiver_consensus_2810932_2809577